pairedModel_Lacto_Akker (LikeScience/finding-community-objective-functions): Exchange and demand reactions
Organism: an organism or community that the file does not name
200 reactions.

Boundary reactions, no compartment, leaves the system: 5drib_c:L_plantarum; lipopb_c:L_plantarum; mththf_c:L_plantarum; 4crsol_c:A_muciniphila; 4hba_c:A_muciniphila; 5drib_c:A_muciniphila; lipopb_c:A_muciniphila.

Boundary reactions, no compartment, both ways: 12ppd__S_e:pool; glc__D_e:pool; h2o_e:pool; 23camp_e:pool; 23ccmp_e:pool; 23cgmp_e:pool; 23cump_e:pool; h_e:pool; 2hxmp_e:pool; 2pglyc_e:pool; leu__L_e:pool; 4abz_e:pool; ala__L_e:pool; cl_e:pool; LalaDgluMdapDala_e:pool; 5mtr_e:pool; dextrin_e:pool; arab__L_e:pool; abt__L_e:pool; acald_e:pool; chol_e:pool; acmum_e:pool; acnam_e:pool; pi_e:pool; ribflv_e:pool; actn__R_e:pool; adn_e:pool; nh4_e:pool; akg_e:pool; mal__L_e:pool; alaala_e:pool; cys__L_e:pool; ala__D_e:pool; gln__L_e:pool; gly_e:pool; ser__L_e:pool; thr__L_e:pool; arg__L_e:pool; cgly_e:pool; malt_e:pool; anhgm_e:pool; arab__D_e:pool; fe3_e:pool; arbt_e:pool; lys__L_e:pool; orn_e:pool; k_e:pool; pro__L_e:pool; ala_B_e:pool; cellb_e:pool; meoh_e:pool; madg_e:pool; mbdg_e:pool; buts_e:pool; bzalc_e:pool; ca2_e:pool; chols_e:pool; cit_e:pool; mg2_e:pool; mn2_e:pool; cobalt2_e:pool; zn2_e:pool; succ_e:pool; co2_e:pool; crn_e:pool; csn_e:pool; cu2_e:pool; o2_e:pool; glu__L_e:pool; cytd_e:pool; dha_e:pool; lac__D_e:pool; dms_e:pool; dmso_e:pool; drib_e:pool; ser__D_e:pool; etha_e:pool; fe2_e:pool; fru_e:pool; fum_e:pool; gal_e:pool; galt_e:pool; gam_e:pool; gthrd_e:pool; glcn_e:pool; glcn__D_e:pool; glyc3p_e:pool; glyald_e:pool; glyb_e:pool; glyc_e:pool; gsn_e:pool; gthox_e:pool; h2o2_e:pool; gua_e:pool; h2s_e:pool; 3hcinnm_e:pool; his__L_e:pool; 4hphac_e:pool; hqn_e:pool; hxan_e:pool; ile__L_e:pool; inost_e:pool; lcts_e:pool; malthp_e:pool; man_e:pool; murein5p5p_e:pool; murein5px4p_e:pool; murein5px3p_e:pool; murein5p5p5p_e:pool; murein5px4px4p_e:pool; murein4px4p_e:pool; murein4px4px4p_e:pool; murein5p4p_e:pool; murein4p4p_e:pool; murein4p3p_e:pool; murein5p3p_e:pool; melib_e:pool; met__L_e:pool; metox_e:pool; metox__R_e:pool; mmet_e:pool; mnl_e:pool; uaagmda_e:pool; udcpdp_e:pool; nmn_e:pool; no2_e:pool; no3_e:pool; uri_e:pool; udcpo5_e:pool; pdima_e:pool; ptrc_e:pool; pyr_e:pool; urate_e:pool; val__L_e:pool; raffin_e:pool; rbt_e:pool; spmd_e:pool; urea_e:pool; rib__D_e:pool; rmn_e:pool; salcn_e:pool; srb__L_e:pool; s_e:pool; sucr_e:pool; tartr__L_e:pool; thm_e:pool; thymd_e:pool; tre_e:pool; udcpp_e:pool; ura_e:pool.

Boundary reactions, no compartment, both ways: xan_e:pool; 14glucan_e:pool; 4hthr_e:pool; 4abut_e:pool; ac_e:pool; asn__L_e:pool; butso3_e:pool; but_e:pool; chtbs_e:pool; for_e:pool; cmp_e:pool; galur_e:pool; ethso3_e:pool; etoh_e:pool; h2_e:pool; fe3hox_e:pool; fe3hox_un_e:pool; feenter_e:pool; fuc__L_e:pool; gam6p_e:pool; glcur_e:pool; glyclt_e:pool; gm1lipa_e:pool; gm2lipa_e:pool; pheme_e:pool; id3acald_e:pool; indole_e:pool; isetac_e:pool; kdo2lipid4_e:pool; lmn2_e:pool; lmn30_e:pool; mso3_e:pool; pnto__R_e:pool; ppa_e:pool; so4_e:pool; salchs4_e:pool; sbt__D_e:pool; sulfac_e:pool; tartr__D_e:pool; thym_e:pool; tma_e:pool; tmao_e:pool; tol_e:pool.